One subsystem of 1792311.0 (lanl/friendlyNets), a genome-scale metabolic model of Petroclostridium xylanilyticum: 5 reactions and 10 genes.
The model file names no subsystems; reactions are grouped by the subsystem or pathway that their identifiers have in BiGG, VMH, KEGG or MetaCyc, so a group may be only a fragment of its pathway.

1. ATP phosphohydrolase (molybdate-importing), EC 3.6.3.29, 3.A.1.8.-
   Molybdate [extracellular space] + H2O [cytosol] + ATP [cytosol] => Molybdate [cytosol] + ADP [cytosol] + Phosphate [cytosol] + H+ [cytosol]
   Genes: WP_094547707.1

2. adenylyl-molybdopterin:molybdate molybdate transferase (AMP-forming), EC 2.10.1.1
   5'-O-{[({[(5aR,8R,9aR)-2-amino-4-oxo-6-sulfanyl-7-sulfido-3,5,5a,8,9a,10-hexahydro-4H-pyrano[3,2-g]pteridin-8-yl]methoxy}phosphinato)oxy]phosphinato}adenosine + H+ + Molybdate => Mo-molybdopterin + H2O + AMP  (cytosol)
   Genes: WP_094547962.1 or WP_094550588.1 or WP_094550586.1 or WP_094547965.1

3. rxn45425_c0, EC 4.1.99.22
   A(H2) + S-Adenosyl-L-methionine + GTP <=> 5'-Deoxyadenosine + an oxidized electron carrier + (8S)-3',8-cyclo-7,8-dihydroguanosine 5'-triphosphate + L-Methionine + H+  (cytosol)
   Genes: WP_094550584.1 or WP_198543779.1

4. rxn45996_c0, EC 4.6.1.17
   H2O + (8S)-3',8-cyclo-7,8-dihydroguanosine 5'-triphosphate <=> 8-amino-2,12,12-trihydroxy-4,4a,5a,6,9,10,11,11a,12,12a-decahydro-[1,3,2]dioxaphosphinino[4',5':5,6]pyrano[3,2-g]pteridine 2-oxide + PPi  (cytosol)
   Genes: WP_094550582.1 or WP_094547957.1

5. ATP:molybdopterin adenylyltransferase, EC 2.7.7.75
   Molybdopterin + ATP <=> PPi + 5'-O-{[({[(5aR,8R,9aR)-2-amino-4-oxo-6-sulfanyl-7-sulfido-3,5,5a,8,9a,10-hexahydro-4H-pyrano[3,2-g]pteridin-8-yl]methoxy}phosphinato)oxy]phosphinato}adenosine  (cytosol)
   Genes: WP_094550596.1

Genes: WP_094547707.1, WP_094550584.1, WP_198543779.1, WP_094550582.1, WP_094547957.1, WP_094547962.1, WP_094550588.1, WP_094550586.1, WP_094547965.1, WP_094550596.1

Subsystem: molybdenum cofactor biosynthesis